EMBL GEMs Veillonella parvula DSM 2008: Riboflavin metabolism
Organism: Veillonella parvula DSM 2008
3 reactions and 3 genes.
The model file names no subsystems; reactions are grouped by the subsystem or pathway that their identifiers have in BiGG, VMH, KEGG or MetaCyc, so a group may be only a fragment of its pathway.

1. ACP1 FMN (ACP1_FMN), EC 3.1.3.2
   FMN + H2O => Phosphate + Riboflavin  (cytosol)
   Genes: surE [WP_012864464_1]

2. GTP cyclohydrolase II (GTPCII)
   GTP + 3 H2O => Formate + 2 H+ + Diphosphate + 2 5 Diamino 6 hydroxy 4 5 phosphoribosylamino pyrimidine  (cytosol)
   Genes: CKV63_RS04850 [WP_012864387_1]

3. Diaminohydroxyphosphoribosylaminopyrimidine deaminase (DHPPDA)
   H+ + H2O + 2 5 Diamino 6 hydroxy 4 5 phosphoribosylamino pyrimidine => 5-Amino-6-(5'-phosphoribosylamino)uracil + Ammonium  (cytosol)
   Genes: ribD [WP_012864389_1]